GCA_029023865.1 (dienerlab/2026_strain_course): reductive TCA cycle I
Organism: an organism or community that the file does not name
16 reactions and 3 genes.

1. citrate hydroxymutase (rxn00973_c0), EC 4.2.1.3
   Citrate <=> Isocitrate  (cytosol)
   Genes: CP118969_1_1855

2. Isocitrate:NADP+ oxidoreductase (decarboxylating) (rxn00198_c0), EC 1.1.1.42
   NADP + Isocitrate => CO2 + NADPH + 2-Oxoglutarate  (cytosol)
   Genes: CP118969_1_1854

3. Isocitrate:NADP+ oxidoreductase (decarboxylating) (rxn01387_c0), EC 1.1.1.42
   NADP + Isocitrate <=> H+ + NADPH + Oxalosuccinate  (cytosol)
   Genes: CP118969_1_1854

4. oxalosuccinate carboxy-lyase (2-oxoglutarate-forming) (rxn00199_c0), EC 1.1.1.42
   H+ + Oxalosuccinate => CO2 + 2-Oxoglutarate  (cytosol)
   Genes: CP118969_1_1854

5. Isocitrate:NADP+ oxidoreductase (rxn15278_c0), EC 1.1.1.42
   NADP + D-threo-Isocitric acid <=> H+ + NADPH + Oxalosuccinate  (cytosol)
   Genes: CP118969_1_1854

6. Isocitrate:NADP+ oxidoreductase (rxn15279_c0), EC 1.1.1.42
   NADP + D-erythro-Isocitric acid <=> H+ + NADPH + Oxalosuccinate  (cytosol)
   Genes: CP118969_1_1854

7. isocitrate hydro-lyase (cis-aconitate-forming) (rxn01388_c0), EC 4.2.1.3
   Isocitrate <=> H2O + cis-Aconitate  (cytosol)
   Genes: CP118969_1_1855

8. citrate hydro-lyase (cis-aconitate-forming) (rxn00974_c0), EC 4.2.1.3
   Citrate <=> H2O + cis-Aconitate  (cytosol)
   Genes: CP118969_1_1855

9. isocitrate hydro-lyase (cis-aconitate-forming) (rxn15280_c0), EC 4.2.1.3
   D-threo-Isocitric acid <=> H2O + cis-Aconitate  (cytosol)
   Genes: CP118969_1_1855

10. isocitrate hydro-lyase (cis-aconitate-forming) (rxn15281_c0), EC 4.2.1.3
   D-erythro-Isocitric acid <=> H2O + cis-Aconitate  (cytosol)
   Genes: CP118969_1_1855

11. pyruvate ferredoxin oxidoreductase (rxn05938_c0), EC 1.2.7.1
   H+ + CO2 + Acetyl-CoA + 2 Reducedferredoxin <=> Pyruvate + CoA + 2 Oxidizedferredoxin  (cytosol)

12. Pyruvate:carbon-dioxide ligase (ADP-forming) (rxn00250_c0), EC 6.4.1.1
   Pyruvate + ATP + H2CO3 => Phosphate + H+ + ADP + Oxaloacetate  (cytosol)
   Genes: CP118969_1_1857

13. citrate hydroxymutase (rxn15171_c0), EC 4.2.1.3
   Citrate <=> D-threo-Isocitric acid  (cytosol)
   Genes: CP118969_1_1855

14. Isocitrate:NADP+ oxidoreductase (decarboxylating) (rxn15022_c0), EC 1.1.1.42
   NADP + D-threo-Isocitric acid => CO2 + NADPH + 2-Oxoglutarate  (cytosol)
   Genes: CP118969_1_1854

15. citrate hydroxymutase (rxn15172_c0), EC 4.2.1.3
   Citrate <=> D-erythro-Isocitric acid  (cytosol)
   Genes: CP118969_1_1855

16. Isocitrate:NADP+ oxidoreductase (decarboxylating) (rxn15023_c0), EC 1.1.1.42
   NADP + D-erythro-Isocitric acid => CO2 + NADPH + 2-Oxoglutarate  (cytosol)
   Genes: CP118969_1_1854